# Non-homologous end-joining - Sphingomonas sp. LM7
KEGG pathway splm03450
Organism: Sphingomonas sp. LM7 (Prokaryotes > Bacteria > Alphaproteobacteria > Sphingomonas)
Projected from a reference pathway through KEGG orthologs, so not all of it need apply to this organism.
Class: Genetic Information Processing > Replication and repair

[Genes]
* BXU08_12645: Ku protein [K10979]
* BXU08_12640: DNA ligase D [K01971; EC 6.5.1.1]
